One subsystem of B_producta (DriesClose/Validation-PaRMMoSaHN), a genome-scale metabolic model of an organism or community that the file does not name: 3 reactions and 3 genes.

reaction | equation | compartment | EC | gene rule | PMID
malonyl-CoA carboxy-lyase (acetyl-CoA-forming) | H+ + Malonyl-CoA → CO2 + Acetyl-CoA | cytosol | 4.1.1.9 | OCPOBL_03330 | -
Methylmalonyl-CoA carboxy-lyase | Methylmalonyl-CoA → CO2 + Propionyl-CoA | cytosol | 4.1.1.9 | OCPOBL_03330 | -
methylmalonyl-CoA carboxy-lyase | H+ + L-methylmalonyl-CoA → CO2 + Propionyl-CoA | cytosol | 4.1.1.9 | (OCPOBL_03330 or OCPOBL_06145) and OCPOBL_06160 | -

Genes: OCPOBL_03330, OCPOBL_06145, OCPOBL_06160

Subsystem: curacin A biosynthesis